Pentose phosphate pathway in Candidatus Endolissoclinum faulkneri L5
Subsystem of KBase model GCF_000510265.1, a genome-scale metabolic model of Candidatus Endolissoclinum faulkneri L5. It holds 5 reactions and 5 genes.
The model file names no subsystems; reactions are grouped by the subsystem or pathway that their identifiers have in BiGG, VMH, KEGG or MetaCyc, so a group may be only a fragment of its pathway.

1. sedoheptulose-7-phosphate:D-glyceraldehyde-3-phosphate glyceronetransferase (rxn01333_c0), EC 2.2.1.2
   Glyceraldehyde3-phosphate + Sedoheptulose7-phosphate <-> D-fructose-6-phosphate + D-Erythrose4-phosphate  (cytosol)
   Genes: P856_RS03920

2. Sedoheptulose-7-phosphate:D-glyceraldehyde-3-phosphate glycolaldehyde transferase (rxn01200_c0), EC 2.2.1.1
   Glyceraldehyde3-phosphate + Sedoheptulose7-phosphate <-> ribose-5-phosphate + D-Xylulose5-phosphate  (cytosol)
   Genes: P856_RS03570

3. D-ribose-5-phosphate aldose-ketose-isomerase (rxn00777_c0), EC 5.3.1.6
   ribose-5-phosphate <-> D-Ribulose5-phosphate  (cytosol)
   Genes: P856_RS02370

4. D-Ribulose-5-phosphate 3-epimerase (rxn01116_c0), EC 5.1.3.1
   D-Ribulose5-phosphate <-> D-Xylulose5-phosphate  (cytosol)
   Genes: P856_RS03505

5. ATP:D-ribose-5-phosphate diphosphotransferase (rxn00770_c0), EC 2.7.6.1
   ATP + ribose-5-phosphate <-> AMP + H+ + PRPP  (cytosol)
   Genes: P856_RS00125

Genes: P856_RS02370, P856_RS03505, P856_RS03920, P856_RS00125, P856_RS03570